One subsystem of Model Exported from COBRA Toolbox (emilpaulitz/PCM), a genome-scale metabolic model of an organism or community that the file does not name: 5 reactions and 4 genes.

1. 5-oxo-L-proline amidohydrolase (ATP-hydrolysing)
   2 H2O, water + Adenosine 5-triphosphate + 5-Oxoproline → Adenosine 5-diphosphate + Orthophosphate + Glutamate + 2 H+, proton  (chloroplast)
   Note: Evidence and GPR from Uniprot or BRENDA

2. L-glutamate:L-cysteine gamma-ligase (ADP-forming), EC 6.3.2.2
   Adenosine 5-triphosphate + Glutamate + Cysteine → Adenosine 5-diphosphate + Orthophosphate + gamma-L-Glutamyl-L-cysteine  (chloroplast)
   Genes: ATSus_1_4G30250

3. gamma-L-glutamyl-L-cysteine:glycine ligase (ADP-forming)
   Adenosine 5-triphosphate + Glycine + gamma-L-Glutamyl-L-cysteine → Adenosine 5-diphosphate + Orthophosphate + Glutathione + 2 H+, proton  (chloroplast)
   Genes: ATSus_1_5G33640
   Note: Imported from aragem model, gpr from Uniprot

4. L-cysteinylglycine dipeptidase
   H2O, water + Cys-Gly → Glycine + Cysteine  (chloroplast)
   Genes: ATSus_1_4G38150
   Note: Imported from aragem model, gpr from Uniprot

5. L-cysteinylglycine dipeptidase
   H2O, water + Cys-Gly → Glycine + Cysteine  (chloroplast)
   Genes: ATSus_1_4G38160
   Note: Imported from aragem model, gpr from Uniprot

Subsystem: MetaCyc:gamma-glutamyl cycle (plant pathway)